A KEGG organism pathway
Organism: Haemophilus influenzae Rd KW20 (serotype d) (Prokaryotes > Bacteria > other Gammaproteobacteria > Haemophilus)
Derived from the reference map by orthology, which does not show that the pathway is active here.

## Reaction sequence 1
(1) 3-Phospho-D-glycerate => 3-Phosphonooxypyruvate. 3-Phospho-D-glycerate + NAD+ <=> 3-Phosphonooxypyruvate + NADH + H+ (R01513, EC 1.1.1.95). Catalysed by D-3-phosphoglycerate dehydrogenase / 2-oxoglutarate reductase: HI_0465.
(2) 3-Phosphonooxypyruvate => O-Phospho-L-serine. O-Phospho-L-serine + 2-Oxoglutarate <=> 3-Phosphonooxypyruvate + L-Glutamate (R04173, EC 2.6.1.52). Catalysed by phosphoserine aminotransferase: HI_1167.
(3) O-Phospho-L-serine => L-Serine. O-Phospho-L-serine + H2O <=> L-Serine + Orthophosphate (R00582, EC 3.1.3.3). Catalysed by phosphoserine phosphatase: HI_1033.

## Reaction sequence 2 (genes listed for only part of it)
(1) Glycine => L-Serine. 5,10-Methylenetetrahydrofolate + Glycine + H2O <=> Tetrahydrofolate + L-Serine (R00945, EC 2.1.2.1). Catalysed by glycine hydroxymethyltransferase: HI_0889.
(2) L-Serine => Hydroxypyruvate. Reaction R00588. No gene is listed for this step.
(3) Hydroxypyruvate => D-Glycerate. D-Glycerate + NAD+ <=> Hydroxypyruvate + NADH + H+ (R01388, EC 1.1.1.29). Catalysed by glycerate dehydrogenase: HI_1556.
(4) D-Glycerate => 2-Phospho-D-glycerate. Reaction R08572. No gene is listed for this step.
(5) 2-Phospho-D-glycerate <=> Phosphoenolpyruvate. 2-Phospho-D-glycerate <=> Phosphoenolpyruvate + H2O (R00658, EC 4.2.1.11). Catalysed by enolase 1/2/3: HI_0932.
(6) Phosphoenolpyruvate => Oxaloacetate. Orthophosphate + Oxaloacetate <=> H2O + Phosphoenolpyruvate + CO2 (R00345, EC 4.1.1.31). Catalysed by phosphoenolpyruvate carboxylase: HI_1636.
(7) Oxaloacetate => (S)-Malate. (S)-Malate + NAD+ <=> Oxaloacetate + NADH + H+ (R00342, EC 1.1.1.37). Catalysed by malate dehydrogenase: HI_1210.
(8) (S)-Malate => L-Malyl-CoA. Reaction R01256. No gene is listed for this step.
(9) L-Malyl-CoA => Glyoxylate. Reaction R00473. No gene is listed for this step.
(10) Glyoxylate => Glycine. Reaction R00588. No gene is listed for this step.

## Reaction sequence 3 (genes listed for only part of it)
(1) Formaldehyde => Glycerone. Reaction R01440. No gene is listed for this step.
(2) Glycerone => Glycerone phosphate. Reaction R01011. No gene is listed for this step.
(3) Glycerone phosphate <=> D-Fructose 1,6-bisphosphate. D-Fructose 1,6-bisphosphate <=> Glycerone phosphate + D-Glyceraldehyde 3-phosphate (R01068, EC 4.1.2.13). Catalysed by fructose-bisphosphate aldolase, class II: HI_0524.
(4) D-Fructose 1,6-bisphosphate => D-Fructose 6-phosphate. D-Fructose 1,6-bisphosphate + H2O <=> D-Fructose 6-phosphate + Orthophosphate (R00762, EC 3.1.3.11). Catalysed by fructose-1,6-bisphosphatase II: HI_0667; fructose-1,6-bisphosphatase I: HI_1645.

## Further reactions
Acetate <=> Acetyl phosphate. ATP + Acetate <=> ADP + Acetyl phosphate (R00315, EC 2.7.2.1). Catalysed by acetate kinase: HI_1204.
Acetyl phosphate <=> Acetyl-CoA. Acetyl-CoA + Orthophosphate <=> CoA + Acetyl phosphate (R00230, EC 2.3.1.8). Catalysed by phosphate acetyltransferase: HI_1203.
(2R)-3-Sulfolactate => 3-Sulfopyruvate. (2R)-3-Sulfolactate + NAD+ <=> 3-Sulfopyruvate + NADH + H+ (R07136, EC 1.1.1.37). Catalysed by malate dehydrogenase: HI_1210.
D-Fructose 6-phosphate => D-Fructose 1,6-bisphosphate. ATP + D-Fructose 6-phosphate <=> ADP + D-Fructose 1,6-bisphosphate (R00756, EC 2.7.1.11). Catalysed by 6-phosphofructokinase 1: HI_0982.
L-Serine => 5,10-Methylenetetrahydromethanopterin. L-Serine + 5,6,7,8-Tetrahydromethanopterin <=> 5,10-Methylenetetrahydromethanopterin + Glycine + H2O (R09099, EC 2.1.2.1). Catalysed by glycine hydroxymethyltransferase: HI_0889.
2-Phospho-D-glycerate <=> 3-Phospho-D-glycerate (R01518, EC 5.4.2.11). Catalysed by 2,3-bisphosphoglycerate-dependent phosphoglycerate mutase: HI_0757.
Formate => CO2. Formate + NAD+ <=> H+ + CO2 + NADH (R00519, EC 1.17.1.9). Catalysed by formate dehydrogenase iron-sulfur subunit: HI_0007; formate dehydrogenase subunit gamma: HI_0008.
S-(Hydroxymethyl)glutathione => S-Formylglutathione. S-(Hydroxymethyl)glutathione + NAD+ <=> S-Formylglutathione + NADH + H+ (R06983, EC 1.1.1.284). Catalysed by S-(hydroxymethyl)glutathione dehydrogenase / alcohol dehydrogenase: HI_0185.
S-Formylglutathione => Formate. S-Formylglutathione + H2O <=> Formate + Glutathione (R00527, EC 3.1.2.12). Catalysed by S-formylglutathione hydrolase: HI_0184.
Trimethylamine N-oxide => Trimethylamine. Trimethylamine + 2 Ferricytochrome c + H2O <=> Trimethylamine N-oxide + 2 Ferrocytochrome c + 2 H+ (R02560, EC 1.7.2.3). Catalysed by trimethylamine-N-oxide reductase (cytochrome c): HI_0643.

## Other genes on the map
HI_0644: cytochrome C-type protein (yecK) [K07821]

This pathway is Methane metabolism - Haemophilus influenzae Rd KW20 (serotype d).
KEGG pathway hin00680
Class: Metabolism > Energy metabolism

## Modules complete in this genome
Serine biosynthesis, glycerate-3P => serine (M00020)
